# Selenocompound metabolism - Arthrobacter sp. UKPF54-2
KEGG pathway artu00450
Organism: Arthrobacter sp. UKPF54-2 (Prokaryotes > Bacteria > Actinomycetota > Arthrobacter)
The steps and any description are KEGG's general ones. This genome's genes are matched to them by orthology.
Only part of this genome's gene assignments is listed here.
Class: Metabolism > Metabolism of other amino acids

## Reactions
  L-Selenocysteine => L-Alanine + Hydrogen selenide. L-Selenocysteine + Reduced acceptor <=> Hydrogen selenide + L-Alanine + Acceptor (R03599, EC 4.4.1.16). Catalysed by cysteine desulfurase / selenocysteine lyase: sufS (E7Y32_00650).
  Selenate => Adenylyl selenate. ATP + Selenate <=> Diphosphate + Adenylyl selenate (R04929, EC 2.7.7.4). Catalysed by sulfate adenylyltransferase subunit 1: E7Y32_08655; sulfate adenylyltransferase subunit 2: cysD (E7Y32_08650).
  L-Selenocysteine => L-Selenocystathionine. O-Phosphorylhomoserine + L-Selenocysteine <=> L-Selenocystathionine + Orthophosphate (R04944, EC 2.5.1.48). Catalysed by cystathionine gamma-synthase: E7Y32_02770.
  Selenohomocysteine => L-Selenomethionine. Selenohomocysteine + 5-Methyltetrahydropteroyltri-L-glutamate <=> L-Selenomethionine + Tetrahydropteroyltri-L-glutamate (R09365, EC 2.1.1.14). Catalysed by 5-methyltetrahydropteroyltriglutamate--homocysteine methyltransferase: metE (E7Y32_12400).
  L-Selenomethionine => Selenomethionyl-tRNA(Met). ATP + L-Selenomethionine + tRNA(Met) <=> AMP + Diphosphate + Selenomethionyl-tRNA(Met) (R04773, EC 6.1.1.10). Catalysed by methionyl-tRNA synthetase: E7Y32_11635.
  L-Selenocysteine => L-Selenocystathionine. O-Succinyl-L-homoserine + L-Selenocysteine <=> L-Selenocystathionine + Succinate (R04946, EC 2.5.1.48). Catalysed by cystathionine gamma-synthase: E7Y32_02770.
  Selenite => Hydrogen selenide. Hydrogen selenide + 3 NADP+ + 3 H2O <=> Selenite + 3 NADPH + 5 H+ (R03596, EC 1.8.1.9). Catalysed by thioredoxin reductase (NADPH): trxB (E7Y32_05385).
  Methylselenic acid => Methaneselenol. 2 NADPH + 2 H+ + Methylselenic acid <=> 2 NADP+ + 2 H2O + Methaneselenol (R09372, EC 1.8.1.9). Catalysed by thioredoxin reductase (NADPH): trxB.
